One subsystem of SRR9220169.asm1 (Gibbons-Lab/2021_microbiome_course_data), a genome-scale metabolic model of an organism or community that the file does not name: 4 reactions and 1 gene.
The model file names no subsystems; reactions are grouped by the subsystem or pathway that their identifiers have in BiGG, VMH, KEGG or MetaCyc, so a group may be only a fragment of its pathway.

reaction | equation | compartment | EC | gene rule | PMID
Betaine-aldehyde dehydrogenase | Betaine aldehyde + H2O + NADP+ -> Glycine betaine + 2 H+ + NADPH | cytosol | 1.2.1.8 | k141_34_42 | -
Glycine betaine demethylase | Glycine betaine + H2O + O2 -> N,N-Dimethylglycine + Formaldehyde + Hydrogen peroxide | cytosol | - | - | -
Dimethylglycine dehydrogenase | N,N-Dimethylglycine + H2O + NAD+ <-> Formaldehyde + H+ + NADH + Sarcosine | cytosol | - | - | -
Gamma glutamyl gamma aminobutyric acid dehydrogenase | Gamma-glutamyl-gamma-butyraldehyde + H2O + NAD+ <-> Gamma-glutamyl-gamma aminobutyric acid + 2 H+ + NADH | cytosol | - | - | -

Subsystem: Alternate Carbon and Nitrogen source, Amines and Polyamines Metabolism